R_intestinalis_L182 (cumbof/muODE): Calvin-Benson-Bassham cycle
Organism: an organism or community that the file does not name
13 reactions and 6 genes.

- H2O + D-fructose-1,6-bisphosphate -> Phosphate + D-fructose-6-phosphate in the cytosol. D-Fructose-1,6-bisphosphate 1-phosphohydrolase (EC 3.1.3.11), encoded by LR027880_1_2843.
- D-fructose-1,6-bisphosphate <-> Glycerone-phosphate + Glyceraldehyde3-phosphate in the cytosol. D-fructose-1,6-bisphosphate D-glyceraldehyde-3-phosphate-lyase (glycerone-phosphate-forming) (EC 4.1.2.13), encoded by LR027880_1_568.
- Glyceraldehyde3-phosphate <-> Glycerone-phosphate in the cytosol. D-glyceraldehyde-3-phosphate aldose-ketose-isomerase (EC 5.3.1.1), encoded by LR027880_1_1256.
- Sedoheptulose 1,7-bisphosphate <-> Glycerone-phosphate + D-Erythrose4-phosphate in the cytosol. Sedoheptulose 1,7-bisphosphate D-glyceraldehyde-3-phosphate-lyase (EC 4.1.2.13), encoded by LR027880_1_568.
- D-fructose-1-phosphate <-> Glycerone-phosphate + D-Glyceraldehyde in the cytosol. D-Fructose 1-phosphate D-glyceraldehyde-3-phosphate-lyase (EC 4.1.2.13), encoded by LR027880_1_568.
- 1,6-di-O-phosphonato-beta-D-fructofuranose <-> Glycerone-phosphate + Glyceraldehyde3-phosphate in the cytosol. beta-D-fructose-1,6-bisphosphate D-glyceraldehyde-3-phosphate-lyase (glycerone-phosphate-forming) (EC 4.1.2.13), encoded by LR027880_1_568.
- Phosphate + NAD + Glyceraldehyde3-phosphate <-> H+ + NADH + 1,3-Bisphospho-D-glycerate in the cytosol. D-Glyceraldehyde-3-phosphate:NAD+ oxidoreductase(phosphorylating) (EC 1.2.1.12), encoded by LR027880_1_1254.
- H+ + NADPH + 1,3-Bisphospho-D-glycerate -> Phosphate + NADP + Glyceraldehyde3-phosphate in the cytosol. D-Glyceraldehyde-3-phosphate:NADP+ oxidoreductase(phosphorylating) (EC 1.2.1.13), encoded by LR027880_1_1254.
- ATP + 3-Phosphoglycerate <-> ADP + 1,3-Bisphospho-D-glycerate in the cytosol. ATP:3-phospho-D-glycerate 1-phosphotransferase (EC 2.7.2.3), encoded by LR027880_1_1255.
- D-Ribulose5-phosphate <-> D-Xylulose5-phosphate in the cytosol. D-Ribulose-5-phosphate 3-epimerase (EC 5.1.3.1), encoded by LR027880_1_1382.
- H2O + 1,6-di-O-phosphonato-beta-D-fructofuranose -> Phosphate + 6-O-phosphonato-beta-D-fructofuranose in the cytosol. beta-D-Fructose 1,6-bisphosphate 1-phosphohydrolase (EC 3.1.3.11), encoded by LR027880_1_2843.
- H2O + 1,6-di-O-phosphonato-beta-D-fructofuranose -> Phosphate + D-fructose-6-phosphate in the cytosol. Fructose-bisphosphatase (EC 3.1.3.11), encoded by LR027880_1_2843.
- L-ribulose-5-phosphate <-> L-Xylulose 5-phosphate in the cytosol. Ribulose Phosphate 3 Epimerase (EC 5.1.3.1), encoded by LR027880_1_1382.

Genes: LR027880_1_2843, LR027880_1_1256, LR027880_1_1254, LR027880_1_568, LR027880_1_1255, LR027880_1_1382